# Apolipoprotein E (gene APOE, UniProt P02649, HMDBP01986, locus 19q13.2); also called Apo-E (part 14 of 36)

Organism: Homo sapiens

## Associated metabolites
TG(14:1(9Z)/16:0/20:5(5Z,8Z,11Z,14Z,17Z)) (PMID 22347399); TG(14:1(9Z)/16:0/22:5(7Z,10Z,13Z,16Z,19Z)) (PMID 22347399); TG(14:1(9Z)/16:0/22:6(4Z,7Z,10Z,13Z,16Z,19Z)) (PMID 22347399); TG(14:1(9Z)/16:0/O-18:0) (PMID 22347399); TG(14:1(9Z)/18:0/14:1(9Z)) (PMID 22347399); TG(14:1(9Z)/18:0/16:1(9Z)) (PMID 22347399); TG(14:1(9Z)/18:0/18:1(11Z)) (PMID 22347399); TG(14:1(9Z)/18:0/18:1(9Z)) (PMID 22347399); TG(14:1(9Z)/18:0/20:1(11Z)) (PMID 22347399); TG(14:1(9Z)/18:0/20:3(5Z,8Z,11Z)) (PMID 22347399); TG(14:1(9Z)/18:0/22:1(13Z)) (PMID 22347399); TG(14:1(9Z)/18:0/24:1(15Z)) (PMID 22347399); TG(14:1(9Z)/18:0/18:2(9Z,12Z)) (PMID 22347399); TG(14:1(9Z)/18:0/18:3(6Z,9Z,12Z)) (PMID 22347399); TG(14:1(9Z)/18:0/20:2n6) (PMID 22347399); TG(14:1(9Z)/18:0/20:3n6) (PMID 22347399); TG(14:1(9Z)/18:0/20:4(5Z,8Z,11Z,14Z)) (PMID 22347399); TG(14:1(9Z)/18:0/22:2(13Z,16Z)) (PMID 22347399); TG(14:1(9Z)/18:0/22:4(7Z,10Z,13Z,16Z)) (PMID 22347399); TG(14:1(9Z)/18:0/22:5(4Z,7Z,10Z,13Z,16Z)) (PMID 22347399); TG(14:1(9Z)/18:0/18:3(9Z,12Z,15Z)) (PMID 22347399); TG(14:1(9Z)/18:0/18:4(6Z,9Z,12Z,15Z)) (PMID 22347399); TG(14:1(9Z)/18:0/20:4(8Z,11Z,14Z,17Z)) (PMID 22347399); TG(14:1(9Z)/18:0/20:5(5Z,8Z,11Z,14Z,17Z)) (PMID 22347399); TG(14:1(9Z)/18:0/22:5(7Z,10Z,13Z,16Z,19Z)) (PMID 22347399); TG(14:1(9Z)/18:0/22:6(4Z,7Z,10Z,13Z,16Z,19Z)) (PMID 22347399); TG(14:1(9Z)/18:0/O-18:0) (PMID 22347399); TG(14:1(9Z)/20:0/14:1(9Z)) (PMID 22347399); TG(14:1(9Z)/20:0/16:1(9Z)) (PMID 22347399); TG(14:1(9Z)/20:0/18:1(11Z)) (PMID 22347399); TG(14:1(9Z)/20:0/18:1(9Z)) (PMID 22347399); TG(14:1(9Z)/20:0/20:1(11Z)) (PMID 22347399); TG(14:1(9Z)/20:0/20:3(5Z,8Z,11Z)) (PMID 22347399); TG(14:1(9Z)/20:0/22:1(13Z)) (PMID 22347399); TG(14:1(9Z)/20:0/24:1(15Z)) (PMID 22347399); TG(14:1(9Z)/20:0/18:2(9Z,12Z)) (PMID 22347399); TG(14:1(9Z)/20:0/18:3(6Z,9Z,12Z)) (PMID 22347399); TG(14:1(9Z)/20:0/20:2n6) (PMID 22347399); TG(14:1(9Z)/20:0/20:3n6) (PMID 22347399); TG(14:1(9Z)/20:0/20:4(5Z,8Z,11Z,14Z)) (PMID 22347399); TG(14:1(9Z)/20:0/22:2(13Z,16Z)) (PMID 22347399); TG(14:1(9Z)/20:0/22:4(7Z,10Z,13Z,16Z)) (PMID 22347399); TG(14:1(9Z)/20:0/22:5(4Z,7Z,10Z,13Z,16Z)) (PMID 22347399); TG(14:1(9Z)/20:0/18:3(9Z,12Z,15Z)) (PMID 22347399); TG(14:1(9Z)/20:0/18:4(6Z,9Z,12Z,15Z)) (PMID 22347399); TG(14:1(9Z)/20:0/20:4(8Z,11Z,14Z,17Z)) (PMID 22347399); TG(14:1(9Z)/20:0/20:5(5Z,8Z,11Z,14Z,17Z)) (PMID 22347399); TG(14:1(9Z)/20:0/22:5(7Z,10Z,13Z,16Z,19Z)) (PMID 22347399); TG(14:1(9Z)/20:0/22:6(4Z,7Z,10Z,13Z,16Z,19Z)) (PMID 22347399); TG(14:1(9Z)/20:0/O-18:0) (PMID 22347399); TG(14:1(9Z)/22:0/14:1(9Z)) (PMID 22347399); TG(14:1(9Z)/22:0/16:1(9Z)) (PMID 22347399); TG(14:1(9Z)/22:0/18:1(11Z)) (PMID 22347399); TG(14:1(9Z)/22:0/18:1(9Z)) (PMID 22347399); TG(14:1(9Z)/22:0/20:1(11Z)) (PMID 22347399); TG(14:1(9Z)/22:0/20:3(5Z,8Z,11Z)) (PMID 22347399); TG(14:1(9Z)/22:0/22:1(13Z)) (PMID 22347399); TG(14:1(9Z)/22:0/24:1(15Z)) (PMID 22347399); TG(14:1(9Z)/22:0/18:2(9Z,12Z)) (PMID 22347399); TG(14:1(9Z)/22:0/18:3(6Z,9Z,12Z)) (PMID 22347399); TG(14:1(9Z)/22:0/20:2n6) (PMID 22347399); TG(14:1(9Z)/22:0/20:3n6) (PMID 22347399); TG(14:1(9Z)/22:0/20:4(5Z,8Z,11Z,14Z)) (PMID 22347399); TG(14:1(9Z)/22:0/22:2(13Z,16Z)) (PMID 22347399); TG(14:1(9Z)/22:0/22:4(7Z,10Z,13Z,16Z)) (PMID 22347399); TG(14:1(9Z)/22:0/22:5(4Z,7Z,10Z,13Z,16Z)) (PMID 22347399); TG(14:1(9Z)/22:0/18:3(9Z,12Z,15Z)) (PMID 22347399); TG(14:1(9Z)/22:0/18:4(6Z,9Z,12Z,15Z)) (PMID 22347399); TG(14:1(9Z)/22:0/20:4(8Z,11Z,14Z,17Z)) (PMID 22347399); TG(14:1(9Z)/22:0/20:5(5Z,8Z,11Z,14Z,17Z)) (PMID 22347399); TG(14:1(9Z)/22:0/22:5(7Z,10Z,13Z,16Z,19Z)) (PMID 22347399); TG(14:1(9Z)/22:0/22:6(4Z,7Z,10Z,13Z,16Z,19Z)) (PMID 22347399); TG(14:1(9Z)/22:0/O-18:0) (PMID 22347399); TG(14:1(9Z)/24:0/14:1(9Z)) (PMID 22347399); TG(14:1(9Z)/24:0/16:1(9Z)) (PMID 22347399); TG(14:1(9Z)/24:0/18:1(11Z)) (PMID 22347399); TG(14:1(9Z)/24:0/18:1(9Z)) (PMID 22347399); TG(14:1(9Z)/24:0/20:1(11Z)) (PMID 22347399); TG(14:1(9Z)/24:0/20:3(5Z,8Z,11Z)) (PMID 22347399); TG(14:1(9Z)/24:0/22:1(13Z)) (PMID 22347399); TG(14:1(9Z)/24:0/24:1(15Z)) (PMID 22347399); TG(14:1(9Z)/24:0/18:2(9Z,12Z)) (PMID 22347399); TG(14:1(9Z)/24:0/18:3(6Z,9Z,12Z)) (PMID 22347399); TG(14:1(9Z)/24:0/20:2n6) (PMID 22347399); TG(14:1(9Z)/24:0/20:3n6) (PMID 22347399); TG(14:1(9Z)/24:0/20:4(5Z,8Z,11Z,14Z)) (PMID 22347399); TG(14:1(9Z)/24:0/22:2(13Z,16Z)) (PMID 22347399); TG(14:1(9Z)/24:0/22:4(7Z,10Z,13Z,16Z)) (PMID 22347399); TG(14:1(9Z)/24:0/22:5(4Z,7Z,10Z,13Z,16Z)) (PMID 22347399); TG(14:1(9Z)/24:0/18:3(9Z,12Z,15Z)) (PMID 22347399); TG(14:1(9Z)/24:0/18:4(6Z,9Z,12Z,15Z)) (PMID 22347399); TG(14:1(9Z)/24:0/20:4(8Z,11Z,14Z,17Z)) (PMID 22347399); TG(14:1(9Z)/24:0/20:5(5Z,8Z,11Z,14Z,17Z)) (PMID 22347399); TG(14:1(9Z)/24:0/22:5(7Z,10Z,13Z,16Z,19Z)) (PMID 22347399); TG(14:1(9Z)/24:0/22:6(4Z,7Z,10Z,13Z,16Z,19Z)) (PMID 22347399); TG(14:1(9Z)/24:0/O-18:0) (PMID 22347399); TG(14:1(9Z)/14:1(9Z)/14:1(9Z)) (PMID 22347399); TG(14:1(9Z)/14:1(9Z)/16:1(9Z)) (PMID 22347399); TG(14:1(9Z)/14:1(9Z)/18:1(11Z)) (PMID 22347399); TG(14:1(9Z)/14:1(9Z)/18:1(9Z)) (PMID 22347399); TG(14:1(9Z)/14:1(9Z)/20:1(11Z)) (PMID 22347399); TG(14:1(9Z)/14:1(9Z)/20:3(5Z,8Z,11Z)) (PMID 22347399); TG(14:1(9Z)/14:1(9Z)/22:1(13Z)) (PMID 22347399); TG(14:1(9Z)/14:1(9Z)/24:1(15Z)) (PMID 22347399); TG(14:1(9Z)/14:1(9Z)/18:2(9Z,12Z)) (PMID 22347399); TG(14:1(9Z)/14:1(9Z)/18:3(6Z,9Z,12Z)) (PMID 22347399); TG(14:1(9Z)/14:1(9Z)/20:2n6) (PMID 22347399); TG(14:1(9Z)/14:1(9Z)/20:3n6) (PMID 22347399); TG(14:1(9Z)/14:1(9Z)/20:4(5Z,8Z,11Z,14Z)) (PMID 22347399); TG(14:1(9Z)/14:1(9Z)/22:2(13Z,16Z)) (PMID 22347399); TG(14:1(9Z)/14:1(9Z)/22:4(7Z,10Z,13Z,16Z)) (PMID 22347399); TG(14:1(9Z)/14:1(9Z)/22:5(4Z,7Z,10Z,13Z,16Z)) (PMID 22347399); TG(14:1(9Z)/14:1(9Z)/18:3(9Z,12Z,15Z)) (PMID 22347399); TG(14:1(9Z)/14:1(9Z)/18:4(6Z,9Z,12Z,15Z)) (PMID 22347399); TG(14:1(9Z)/14:1(9Z)/20:4(8Z,11Z,14Z,17Z)) (PMID 22347399); TG(14:1(9Z)/14:1(9Z)/20:5(5Z,8Z,11Z,14Z,17Z)) (PMID 22347399); TG(14:1(9Z)/14:1(9Z)/22:5(7Z,10Z,13Z,16Z,19Z)) (PMID 22347399); TG(14:1(9Z)/14:1(9Z)/22:6(4Z,7Z,10Z,13Z,16Z,19Z)) (PMID 22347399); TG(14:1(9Z)/14:1(9Z)/O-18:0) (PMID 22347399); TG(14:1(9Z)/16:1(9Z)/14:1(9Z)) (PMID 22347399); TG(14:1(9Z)/16:1(9Z)/16:1(9Z)) (PMID 22347399); TG(14:1(9Z)/16:1(9Z)/18:1(11Z)) (PMID 22347399); TG(14:1(9Z)/16:1(9Z)/18:1(9Z)) (PMID 22347399); TG(14:1(9Z)/16:1(9Z)/20:1(11Z)) (PMID 22347399); TG(14:1(9Z)/16:1(9Z)/20:3(5Z,8Z,11Z)) (PMID 22347399); TG(14:1(9Z)/16:1(9Z)/22:1(13Z)) (PMID 22347399); TG(14:1(9Z)/16:1(9Z)/24:1(15Z)) (PMID 22347399); TG(14:1(9Z)/16:1(9Z)/18:2(9Z,12Z)) (PMID 22347399); TG(14:1(9Z)/16:1(9Z)/18:3(6Z,9Z,12Z)) (PMID 22347399); TG(14:1(9Z)/16:1(9Z)/20:2n6) (PMID 22347399); TG(14:1(9Z)/16:1(9Z)/20:3n6) (PMID 22347399); TG(14:1(9Z)/16:1(9Z)/20:4(5Z,8Z,11Z,14Z)) (PMID 22347399); TG(14:1(9Z)/16:1(9Z)/22:2(13Z,16Z)) (PMID 22347399); TG(14:1(9Z)/16:1(9Z)/22:4(7Z,10Z,13Z,16Z)) (PMID 22347399); TG(14:1(9Z)/16:1(9Z)/22:5(4Z,7Z,10Z,13Z,16Z)) (PMID 22347399); TG(14:1(9Z)/16:1(9Z)/18:3(9Z,12Z,15Z)) (PMID 22347399); TG(14:1(9Z)/16:1(9Z)/18:4(6Z,9Z,12Z,15Z)) (PMID 22347399); TG(14:1(9Z)/16:1(9Z)/20:4(8Z,11Z,14Z,17Z)) (PMID 22347399); TG(14:1(9Z)/16:1(9Z)/20:5(5Z,8Z,11Z,14Z,17Z)) (PMID 22347399); TG(14:1(9Z)/16:1(9Z)/22:5(7Z,10Z,13Z,16Z,19Z)) (PMID 22347399); TG(14:1(9Z)/16:1(9Z)/22:6(4Z,7Z,10Z,13Z,16Z,19Z)) (PMID 22347399); TG(14:1(9Z)/16:1(9Z)/O-18:0) (PMID 22347399); TG(14:1(9Z)/18:1(11Z)/14:1(9Z)) (PMID 22347399); TG(14:1(9Z)/18:1(11Z)/16:1(9Z)) (PMID 22347399); TG(14:1(9Z)/18:1(11Z)/18:1(11Z)) (PMID 22347399); TG(14:1(9Z)/18:1(11Z)/18:1(9Z)) (PMID 22347399); TG(14:1(9Z)/18:1(11Z)/20:1(11Z)) (PMID 22347399); TG(14:1(9Z)/18:1(11Z)/20:3(5Z,8Z,11Z)) (PMID 22347399); TG(14:1(9Z)/18:1(11Z)/22:1(13Z)) (PMID 22347399); TG(14:1(9Z)/18:1(11Z)/24:1(15Z)) (PMID 22347399); TG(14:1(9Z)/18:1(11Z)/18:2(9Z,12Z)) (PMID 22347399); TG(14:1(9Z)/18:1(11Z)/18:3(6Z,9Z,12Z)) (PMID 22347399); TG(14:1(9Z)/18:1(11Z)/20:2n6) (PMID 22347399); TG(14:1(9Z)/18:1(11Z)/20:3n6) (PMID 22347399); TG(14:1(9Z)/18:1(11Z)/20:4(5Z,8Z,11Z,14Z)) (PMID 22347399); TG(14:1(9Z)/18:1(11Z)/22:2(13Z,16Z)) (PMID 22347399); TG(14:1(9Z)/18:1(11Z)/22:4(7Z,10Z,13Z,16Z)) (PMID 22347399); TG(14:1(9Z)/18:1(11Z)/22:5(4Z,7Z,10Z,13Z,16Z)) (PMID 22347399); TG(14:1(9Z)/18:1(11Z)/18:3(9Z,12Z,15Z)) (PMID 22347399); TG(14:1(9Z)/18:1(11Z)/18:4(6Z,9Z,12Z,15Z)) (PMID 22347399); TG(14:1(9Z)/18:1(11Z)/20:4(8Z,11Z,14Z,17Z)) (PMID 22347399); TG(14:1(9Z)/18:1(11Z)/20:5(5Z,8Z,11Z,14Z,17Z)) (PMID 22347399); TG(14:1(9Z)/18:1(11Z)/22:5(7Z,10Z,13Z,16Z,19Z)) (PMID 22347399); TG(14:1(9Z)/18:1(11Z)/22:6(4Z,7Z,10Z,13Z,16Z,19Z)) (PMID 22347399); TG(14:1(9Z)/18:1(11Z)/O-18:0) (PMID 22347399); TG(14:1(9Z)/18:1(9Z)/14:1(9Z)) (PMID 22347399); TG(14:1(9Z)/18:1(9Z)/16:1(9Z)) (PMID 22347399); TG(14:1(9Z)/18:1(9Z)/18:1(11Z)) (PMID 22347399); TG(14:1(9Z)/18:1(9Z)/18:1(9Z)) (PMID 22347399); TG(14:1(9Z)/18:1(9Z)/20:1(11Z)) (PMID 22347399); TG(14:1(9Z)/18:1(9Z)/20:3(5Z,8Z,11Z)) (PMID 22347399); TG(14:1(9Z)/18:1(9Z)/22:1(13Z)) (PMID 22347399); TG(14:1(9Z)/18:1(9Z)/24:1(15Z)) (PMID 22347399); TG(14:1(9Z)/18:1(9Z)/18:2(9Z,12Z)) (PMID 22347399); TG(14:1(9Z)/18:1(9Z)/18:3(6Z,9Z,12Z)) (PMID 22347399); TG(14:1(9Z)/18:1(9Z)/20:2n6) (PMID 22347399); TG(14:1(9Z)/18:1(9Z)/20:3n6) (PMID 22347399); TG(14:1(9Z)/18:1(9Z)/20:4(5Z,8Z,11Z,14Z)) (PMID 22347399); TG(14:1(9Z)/18:1(9Z)/22:2(13Z,16Z)) (PMID 22347399); TG(14:1(9Z)/18:1(9Z)/22:4(7Z,10Z,13Z,16Z)) (PMID 22347399); TG(14:1(9Z)/18:1(9Z)/22:5(4Z,7Z,10Z,13Z,16Z)) (PMID 22347399); TG(14:1(9Z)/18:1(9Z)/18:3(9Z,12Z,15Z)) (PMID 22347399); TG(14:1(9Z)/18:1(9Z)/18:4(6Z,9Z,12Z,15Z)) (PMID 22347399); TG(14:1(9Z)/18:1(9Z)/20:4(8Z,11Z,14Z,17Z)) (PMID 22347399); TG(14:1(9Z)/18:1(9Z)/20:5(5Z,8Z,11Z,14Z,17Z)) (PMID 22347399); TG(14:1(9Z)/18:1(9Z)/22:5(7Z,10Z,13Z,16Z,19Z)) (PMID 22347399); TG(14:1(9Z)/18:1(9Z)/22:6(4Z,7Z,10Z,13Z,16Z,19Z)) (PMID 22347399); TG(14:1(9Z)/18:1(9Z)/O-18:0) (PMID 22347399); TG(14:1(9Z)/20:1(11Z)/14:1(9Z)) (PMID 22347399); TG(14:1(9Z)/20:1(11Z)/16:1(9Z)) (PMID 22347399); TG(14:1(9Z)/20:1(11Z)/18:1(11Z)) (PMID 22347399); TG(14:1(9Z)/20:1(11Z)/18:1(9Z)) (PMID 22347399); TG(14:1(9Z)/20:1(11Z)/20:1(11Z)) (PMID 22347399); TG(14:1(9Z)/20:1(11Z)/20:3(5Z,8Z,11Z)) (PMID 22347399); TG(14:1(9Z)/20:1(11Z)/22:1(13Z)) (PMID 22347399); TG(14:1(9Z)/20:1(11Z)/24:1(15Z)) (PMID 22347399); TG(14:1(9Z)/20:1(11Z)/18:2(9Z,12Z)) (PMID 22347399); TG(14:1(9Z)/20:1(11Z)/18:3(6Z,9Z,12Z)) (PMID 22347399); TG(14:1(9Z)/20:1(11Z)/20:2n6) (PMID 22347399); TG(14:1(9Z)/20:1(11Z)/20:3n6) (PMID 22347399); TG(14:1(9Z)/20:1(11Z)/20:4(5Z,8Z,11Z,14Z)) (PMID 22347399); TG(14:1(9Z)/20:1(11Z)/22:2(13Z,16Z)) (PMID 22347399); TG(14:1(9Z)/20:1(11Z)/22:4(7Z,10Z,13Z,16Z)) (PMID 22347399); TG(14:1(9Z)/20:1(11Z)/22:5(4Z,7Z,10Z,13Z,16Z)) (PMID 22347399); TG(14:1(9Z)/20:1(11Z)/18:3(9Z,12Z,15Z)) (PMID 22347399); TG(14:1(9Z)/20:1(11Z)/18:4(6Z,9Z,12Z,15Z)) (PMID 22347399); TG(14:1(9Z)/20:1(11Z)/20:4(8Z,11Z,14Z,17Z)) (PMID 22347399); TG(14:1(9Z)/20:1(11Z)/20:5(5Z,8Z,11Z,14Z,17Z)) (PMID 22347399); TG(14:1(9Z)/20:1(11Z)/22:5(7Z,10Z,13Z,16Z,19Z)) (PMID 22347399); TG(14:1(9Z)/20:1(11Z)/22:6(4Z,7Z,10Z,13Z,16Z,19Z)) (PMID 22347399); TG(14:1(9Z)/20:1(11Z)/O-18:0) (PMID 22347399); TG(14:1(9Z)/20:3(5Z,8Z,11Z)/14:1(9Z)) (PMID 22347399); TG(14:1(9Z)/20:3(5Z,8Z,11Z)/16:1(9Z)) (PMID 22347399); TG(14:1(9Z)/20:3(5Z,8Z,11Z)/18:1(11Z)) (PMID 22347399); TG(14:1(9Z)/20:3(5Z,8Z,11Z)/18:1(9Z)) (PMID 22347399); TG(14:1(9Z)/20:3(5Z,8Z,11Z)/20:1(11Z)) (PMID 22347399); TG(14:1(9Z)/20:3(5Z,8Z,11Z)/20:3(5Z,8Z,11Z)) (PMID 22347399); TG(14:1(9Z)/20:3(5Z,8Z,11Z)/22:1(13Z)) (PMID 22347399); TG(14:1(9Z)/20:3(5Z,8Z,11Z)/24:1(15Z)) (PMID 22347399); TG(14:1(9Z)/20:3(5Z,8Z,11Z)/18:2(9Z,12Z)) (PMID 22347399); TG(14:1(9Z)/20:3(5Z,8Z,11Z)/18:3(6Z,9Z,12Z)) (PMID 22347399); TG(14:1(9Z)/20:3(5Z,8Z,11Z)/20:2n6) (PMID 22347399); TG(14:1(9Z)/20:3(5Z,8Z,11Z)/20:3n6) (PMID 22347399); TG(14:1(9Z)/20:3(5Z,8Z,11Z)/20:4(5Z,8Z,11Z,14Z)) (PMID 22347399); TG(14:1(9Z)/20:3(5Z,8Z,11Z)/22:2(13Z,16Z)) (PMID 22347399); TG(14:1(9Z)/20:3(5Z,8Z,11Z)/22:4(7Z,10Z,13Z,16Z)) (PMID 22347399); TG(14:1(9Z)/20:3(5Z,8Z,11Z)/22:5(4Z,7Z,10Z,13Z,16Z)) (PMID 22347399); TG(14:1(9Z)/20:3(5Z,8Z,11Z)/18:3(9Z,12Z,15Z)) (PMID 22347399); TG(14:1(9Z)/20:3(5Z,8Z,11Z)/18:4(6Z,9Z,12Z,15Z)) (PMID 22347399); TG(14:1(9Z)/20:3(5Z,8Z,11Z)/20:4(8Z,11Z,14Z,17Z)) (PMID 22347399); TG(14:1(9Z)/20:3(5Z,8Z,11Z)/20:5(5Z,8Z,11Z,14Z,17Z)) (PMID 22347399); TG(14:1(9Z)/20:3(5Z,8Z,11Z)/22:5(7Z,10Z,13Z,16Z,19Z)) (PMID 22347399); TG(14:1(9Z)/20:3(5Z,8Z,11Z)/22:6(4Z,7Z,10Z,13Z,16Z,19Z)) (PMID 22347399); TG(14:1(9Z)/20:3(5Z,8Z,11Z)/O-18:0) (PMID 22347399); TG(14:1(9Z)/22:1(13Z)/14:1(9Z)) (PMID 22347399); TG(14:1(9Z)/22:1(13Z)/16:1(9Z)) (PMID 22347399); TG(14:1(9Z)/22:1(13Z)/18:1(11Z)) (PMID 22347399); TG(14:1(9Z)/22:1(13Z)/18:1(9Z)) (PMID 22347399); TG(14:1(9Z)/22:1(13Z)/20:1(11Z)) (PMID 22347399); TG(14:1(9Z)/22:1(13Z)/20:3(5Z,8Z,11Z)) (PMID 22347399); TG(14:1(9Z)/22:1(13Z)/22:1(13Z)) (PMID 22347399); TG(14:1(9Z)/22:1(13Z)/24:1(15Z)) (PMID 22347399); TG(14:1(9Z)/22:1(13Z)/18:2(9Z,12Z)) (PMID 22347399); TG(14:1(9Z)/22:1(13Z)/18:3(6Z,9Z,12Z)) (PMID 22347399); TG(14:1(9Z)/22:1(13Z)/20:2n6) (PMID 22347399); TG(14:1(9Z)/22:1(13Z)/20:3n6) (PMID 22347399); TG(14:1(9Z)/22:1(13Z)/20:4(5Z,8Z,11Z,14Z)) (PMID 22347399); TG(14:1(9Z)/22:1(13Z)/22:2(13Z,16Z)) (PMID 22347399); TG(14:1(9Z)/22:1(13Z)/22:4(7Z,10Z,13Z,16Z)) (PMID 22347399); TG(14:1(9Z)/22:1(13Z)/22:5(4Z,7Z,10Z,13Z,16Z)) (PMID 22347399); TG(14:1(9Z)/22:1(13Z)/18:3(9Z,12Z,15Z)) (PMID 22347399); TG(14:1(9Z)/22:1(13Z)/18:4(6Z,9Z,12Z,15Z)) (PMID 22347399); TG(14:1(9Z)/22:1(13Z)/20:4(8Z,11Z,14Z,17Z)) (PMID 22347399); TG(14:1(9Z)/22:1(13Z)/20:5(5Z,8Z,11Z,14Z,17Z)) (PMID 22347399); TG(14:1(9Z)/22:1(13Z)/22:5(7Z,10Z,13Z,16Z,19Z)) (PMID 22347399); TG(14:1(9Z)/22:1(13Z)/22:6(4Z,7Z,10Z,13Z,16Z,19Z)) (PMID 22347399); TG(14:1(9Z)/22:1(13Z)/O-18:0) (PMID 22347399); TG(14:1(9Z)/24:1(15Z)/14:1(9Z)) (PMID 22347399); TG(14:1(9Z)/24:1(15Z)/16:1(9Z)) (PMID 22347399); TG(14:1(9Z)/24:1(15Z)/18:1(11Z)) (PMID 22347399); TG(14:1(9Z)/24:1(15Z)/18:1(9Z)) (PMID 22347399); TG(14:1(9Z)/24:1(15Z)/20:1(11Z)) (PMID 22347399); TG(14:1(9Z)/24:1(15Z)/20:3(5Z,8Z,11Z)) (PMID 22347399); TG(14:1(9Z)/24:1(15Z)/22:1(13Z)) (PMID 22347399); TG(14:1(9Z)/24:1(15Z)/24:1(15Z)) (PMID 22347399); TG(14:1(9Z)/24:1(15Z)/18:2(9Z,12Z)) (PMID 22347399); TG(14:1(9Z)/24:1(15Z)/18:3(6Z,9Z,12Z)) (PMID 22347399); TG(14:1(9Z)/24:1(15Z)/20:2n6) (PMID 22347399); TG(14:1(9Z)/24:1(15Z)/20:3n6) (PMID 22347399); TG(14:1(9Z)/24:1(15Z)/20:4(5Z,8Z,11Z,14Z)) (PMID 22347399); TG(14:1(9Z)/24:1(15Z)/22:2(13Z,16Z)) (PMID 22347399); TG(14:1(9Z)/24:1(15Z)/22:4(7Z,10Z,13Z,16Z)) (PMID 22347399); TG(14:1(9Z)/24:1(15Z)/22:5(4Z,7Z,10Z,13Z,16Z)) (PMID 22347399); TG(14:1(9Z)/24:1(15Z)/18:3(9Z,12Z,15Z)) (PMID 22347399); TG(14:1(9Z)/24:1(15Z)/18:4(6Z,9Z,12Z,15Z)) (PMID 22347399); TG(14:1(9Z)/24:1(15Z)/20:4(8Z,11Z,14Z,17Z)) (PMID 22347399); TG(14:1(9Z)/24:1(15Z)/20:5(5Z,8Z,11Z,14Z,17Z)) (PMID 22347399); TG(14:1(9Z)/24:1(15Z)/22:5(7Z,10Z,13Z,16Z,19Z)) (PMID 22347399); TG(14:1(9Z)/24:1(15Z)/22:6(4Z,7Z,10Z,13Z,16Z,19Z)) (PMID 22347399); TG(14:1(9Z)/24:1(15Z)/O-18:0) (PMID 22347399); TG(14:1(9Z)/18:2(9Z,12Z)/14:1(9Z)) (PMID 22347399); TG(14:1(9Z)/18:2(9Z,12Z)/16:1(9Z)) (PMID 22347399); TG(14:1(9Z)/18:2(9Z,12Z)/18:1(11Z)) (PMID 22347399); TG(14:1(9Z)/18:2(9Z,12Z)/18:1(9Z)) (PMID 22347399); TG(14:1(9Z)/18:2(9Z,12Z)/20:1(11Z)) (PMID 22347399); TG(14:1(9Z)/18:2(9Z,12Z)/20:3(5Z,8Z,11Z)) (PMID 22347399); TG(14:1(9Z)/18:2(9Z,12Z)/22:1(13Z)) (PMID 22347399); TG(14:1(9Z)/18:2(9Z,12Z)/24:1(15Z)) (PMID 22347399); TG(14:1(9Z)/18:2(9Z,12Z)/18:2(9Z,12Z)) (PMID 22347399); TG(14:1(9Z)/18:2(9Z,12Z)/18:3(6Z,9Z,12Z)) (PMID 22347399); TG(14:1(9Z)/18:2(9Z,12Z)/20:2n6) (PMID 22347399); TG(14:1(9Z)/18:2(9Z,12Z)/20:3n6) (PMID 22347399); TG(14:1(9Z)/18:2(9Z,12Z)/20:4(5Z,8Z,11Z,14Z)) (PMID 22347399); TG(14:1(9Z)/18:2(9Z,12Z)/22:2(13Z,16Z)) (PMID 22347399); TG(14:1(9Z)/18:2(9Z,12Z)/22:4(7Z,10Z,13Z,16Z)) (PMID 22347399); TG(14:1(9Z)/18:2(9Z,12Z)/22:5(4Z,7Z,10Z,13Z,16Z)) (PMID 22347399); TG(14:1(9Z)/18:2(9Z,12Z)/18:3(9Z,12Z,15Z)) (PMID 22347399); TG(14:1(9Z)/18:2(9Z,12Z)/18:4(6Z,9Z,12Z,15Z)) (PMID 22347399); TG(14:1(9Z)/18:2(9Z,12Z)/20:4(8Z,11Z,14Z,17Z)) (PMID 22347399); TG(14:1(9Z)/18:2(9Z,12Z)/20:5(5Z,8Z,11Z,14Z,17Z)) (PMID 22347399); TG(14:1(9Z)/18:2(9Z,12Z)/22:5(7Z,10Z,13Z,16Z,19Z)) (PMID 22347399); TG(14:1(9Z)/18:2(9Z,12Z)/22:6(4Z,7Z,10Z,13Z,16Z,19Z)) (PMID 22347399); TG(14:1(9Z)/18:2(9Z,12Z)/O-18:0) (PMID 22347399); TG(14:1(9Z)/18:3(6Z,9Z,12Z)/14:1(9Z)) (PMID 22347399); TG(14:1(9Z)/18:3(6Z,9Z,12Z)/16:1(9Z)) (PMID 22347399); TG(14:1(9Z)/18:3(6Z,9Z,12Z)/18:1(11Z)) (PMID 22347399); TG(14:1(9Z)/18:3(6Z,9Z,12Z)/18:1(9Z)) (PMID 22347399); TG(14:1(9Z)/18:3(6Z,9Z,12Z)/20:1(11Z)) (PMID 22347399); TG(14:1(9Z)/18:3(6Z,9Z,12Z)/20:3(5Z,8Z,11Z)) (PMID 22347399); TG(14:1(9Z)/18:3(6Z,9Z,12Z)/22:1(13Z)) (PMID 22347399); TG(14:1(9Z)/18:3(6Z,9Z,12Z)/24:1(15Z)) (PMID 22347399); TG(14:1(9Z)/18:3(6Z,9Z,12Z)/18:2(9Z,12Z)) (PMID 22347399); TG(14:1(9Z)/18:3(6Z,9Z,12Z)/18:3(6Z,9Z,12Z)) (PMID 22347399); TG(14:1(9Z)/18:3(6Z,9Z,12Z)/20:2n6) (PMID 22347399); TG(14:1(9Z)/18:3(6Z,9Z,12Z)/20:3n6) (PMID 22347399); TG(14:1(9Z)/18:3(6Z,9Z,12Z)/20:4(5Z,8Z,11Z,14Z)) (PMID 22347399); TG(14:1(9Z)/18:3(6Z,9Z,12Z)/22:2(13Z,16Z)) (PMID 22347399); TG(14:1(9Z)/18:3(6Z,9Z,12Z)/22:4(7Z,10Z,13Z,16Z)) (PMID 22347399); TG(14:1(9Z)/18:3(6Z,9Z,12Z)/22:5(4Z,7Z,10Z,13Z,16Z)) (PMID 22347399); TG(14:1(9Z)/18:3(6Z,9Z,12Z)/18:3(9Z,12Z,15Z)) (PMID 22347399); TG(14:1(9Z)/18:3(6Z,9Z,12Z)/18:4(6Z,9Z,12Z,15Z)) (PMID 22347399); TG(14:1(9Z)/18:3(6Z,9Z,12Z)/20:4(8Z,11Z,14Z,17Z)) (PMID 22347399); TG(14:1(9Z)/18:3(6Z,9Z,12Z)/20:5(5Z,8Z,11Z,14Z,17Z)) (PMID 22347399); TG(14:1(9Z)/18:3(6Z,9Z,12Z)/22:5(7Z,10Z,13Z,16Z,19Z)) (PMID 22347399); TG(14:1(9Z)/18:3(6Z,9Z,12Z)/22:6(4Z,7Z,10Z,13Z,16Z,19Z)) (PMID 22347399); TG(14:1(9Z)/18:3(6Z,9Z,12Z)/O-18:0) (PMID 22347399); TG(14:1(9Z)/20:2n6/14:1(9Z)) (PMID 22347399); TG(14:1(9Z)/20:2n6/16:1(9Z)) (PMID 22347399); TG(14:1(9Z)/20:2n6/18:1(11Z)) (PMID 22347399); TG(14:1(9Z)/20:2n6/18:1(9Z)) (PMID 22347399); TG(14:1(9Z)/20:2n6/20:1(11Z)) (PMID 22347399); TG(14:1(9Z)/20:2n6/20:3(5Z,8Z,11Z)) (PMID 22347399); TG(14:1(9Z)/20:2n6/22:1(13Z)) (PMID 22347399); TG(14:1(9Z)/20:2n6/24:1(15Z)) (PMID 22347399); TG(14:1(9Z)/20:2n6/18:2(9Z,12Z)) (PMID 22347399); TG(14:1(9Z)/20:2n6/18:3(6Z,9Z,12Z)) (PMID 22347399); TG(14:1(9Z)/20:2n6/20:2n6) (PMID 22347399); TG(14:1(9Z)/20:2n6/20:3n6) (PMID 22347399); TG(14:1(9Z)/20:2n6/20:4(5Z,8Z,11Z,14Z)) (PMID 22347399); TG(14:1(9Z)/20:2n6/22:2(13Z,16Z)) (PMID 22347399); TG(14:1(9Z)/20:2n6/22:4(7Z,10Z,13Z,16Z)) (PMID 22347399); TG(14:1(9Z)/20:2n6/22:5(4Z,7Z,10Z,13Z,16Z)) (PMID 22347399); TG(14:1(9Z)/20:2n6/18:3(9Z,12Z,15Z)) (PMID 22347399); TG(14:1(9Z)/20:2n6/18:4(6Z,9Z,12Z,15Z)) (PMID 22347399); TG(14:1(9Z)/20:2n6/20:4(8Z,11Z,14Z,17Z)) (PMID 22347399); TG(14:1(9Z)/20:2n6/20:5(5Z,8Z,11Z,14Z,17Z)) (PMID 22347399); TG(14:1(9Z)/20:2n6/22:5(7Z,10Z,13Z,16Z,19Z)) (PMID 22347399); TG(14:1(9Z)/20:2n6/22:6(4Z,7Z,10Z,13Z,16Z,19Z)) (PMID 22347399); TG(14:1(9Z)/20:2n6/O-18:0) (PMID 22347399); TG(14:1(9Z)/20:3n6/14:1(9Z)) (PMID 22347399); TG(14:1(9Z)/20:3n6/16:1(9Z)) (PMID 22347399); TG(14:1(9Z)/20:3n6/18:1(11Z)) (PMID 22347399); TG(14:1(9Z)/20:3n6/18:1(9Z)) (PMID 22347399); TG(14:1(9Z)/20:3n6/20:1(11Z)) (PMID 22347399); TG(14:1(9Z)/20:3n6/20:3(5Z,8Z,11Z)) (PMID 22347399); TG(14:1(9Z)/20:3n6/22:1(13Z)) (PMID 22347399); TG(14:1(9Z)/20:3n6/24:1(15Z)) (PMID 22347399); TG(14:1(9Z)/20:3n6/18:2(9Z,12Z)) (PMID 22347399); TG(14:1(9Z)/20:3n6/18:3(6Z,9Z,12Z)) (PMID 22347399); TG(14:1(9Z)/20:3n6/20:2n6) (PMID 22347399); TG(14:1(9Z)/20:3n6/20:3n6) (PMID 22347399); TG(14:1(9Z)/20:3n6/20:4(5Z,8Z,11Z,14Z)) (PMID 22347399); TG(14:1(9Z)/20:3n6/22:2(13Z,16Z)) (PMID 22347399); TG(14:1(9Z)/20:3n6/22:4(7Z,10Z,13Z,16Z)) (PMID 22347399); TG(14:1(9Z)/20:3n6/22:5(4Z,7Z,10Z,13Z,16Z)) (PMID 22347399); TG(14:1(9Z)/20:3n6/18:3(9Z,12Z,15Z)) (PMID 22347399); TG(14:1(9Z)/20:3n6/18:4(6Z,9Z,12Z,15Z)) (PMID 22347399); TG(14:1(9Z)/20:3n6/20:4(8Z,11Z,14Z,17Z)) (PMID 22347399); TG(14:1(9Z)/20:3n6/20:5(5Z,8Z,11Z,14Z,17Z)) (PMID 22347399); TG(14:1(9Z)/20:3n6/22:5(7Z,10Z,13Z,16Z,19Z)) (PMID 22347399); TG(14:1(9Z)/20:3n6/22:6(4Z,7Z,10Z,13Z,16Z,19Z)) (PMID 22347399); TG(14:1(9Z)/20:3n6/O-18:0) (PMID 22347399); TG(14:1(9Z)/20:4(5Z,8Z,11Z,14Z)/14:1(9Z)) (PMID 22347399); TG(14:1(9Z)/20:4(5Z,8Z,11Z,14Z)/16:1(9Z)) (PMID 22347399); TG(14:1(9Z)/20:4(5Z,8Z,11Z,14Z)/18:1(11Z)) (PMID 22347399); TG(14:1(9Z)/20:4(5Z,8Z,11Z,14Z)/18:1(9Z)) (PMID 22347399); TG(14:1(9Z)/20:4(5Z,8Z,11Z,14Z)/20:1(11Z)) (PMID 22347399); TG(14:1(9Z)/20:4(5Z,8Z,11Z,14Z)/20:3(5Z,8Z,11Z)) (PMID 22347399); TG(14:1(9Z)/20:4(5Z,8Z,11Z,14Z)/22:1(13Z)) (PMID 22347399); TG(14:1(9Z)/20:4(5Z,8Z,11Z,14Z)/24:1(15Z)) (PMID 22347399); TG(14:1(9Z)/20:4(5Z,8Z,11Z,14Z)/18:2(9Z,12Z)) (PMID 22347399); TG(14:1(9Z)/20:4(5Z,8Z,11Z,14Z)/18:3(6Z,9Z,12Z)) (PMID 22347399); TG(14:1(9Z)/20:4(5Z,8Z,11Z,14Z)/20:2n6) (PMID 22347399); TG(14:1(9Z)/20:4(5Z,8Z,11Z,14Z)/20:3n6) (PMID 22347399); TG(14:1(9Z)/20:4(5Z,8Z,11Z,14Z)/20:4(5Z,8Z,11Z,14Z)) (PMID 22347399); TG(14:1(9Z)/20:4(5Z,8Z,11Z,14Z)/22:2(13Z,16Z)) (PMID 22347399); TG(14:1(9Z)/20:4(5Z,8Z,11Z,14Z)/22:4(7Z,10Z,13Z,16Z)) (PMID 22347399); TG(14:1(9Z)/20:4(5Z,8Z,11Z,14Z)/22:5(4Z,7Z,10Z,13Z,16Z)) (PMID 22347399); TG(14:1(9Z)/20:4(5Z,8Z,11Z,14Z)/18:3(9Z,12Z,15Z)) (PMID 22347399); TG(14:1(9Z)/20:4(5Z,8Z,11Z,14Z)/18:4(6Z,9Z,12Z,15Z)) (PMID 22347399); TG(14:1(9Z)/20:4(5Z,8Z,11Z,14Z)/20:4(8Z,11Z,14Z,17Z)) (PMID 22347399); TG(14:1(9Z)/20:4(5Z,8Z,11Z,14Z)/20:5(5Z,8Z,11Z,14Z,17Z)) (PMID 22347399); TG(14:1(9Z)/20:4(5Z,8Z,11Z,14Z)/22:5(7Z,10Z,13Z,16Z,19Z)) (PMID 22347399); TG(14:1(9Z)/20:4(5Z,8Z,11Z,14Z)/22:6(4Z,7Z,10Z,13Z,16Z,19Z)) (PMID 22347399); TG(14:1(9Z)/20:4(5Z,8Z,11Z,14Z)/O-18:0) (PMID 22347399); TG(14:1(9Z)/22:2(13Z,16Z)/14:1(9Z)) (PMID 22347399); TG(14:1(9Z)/22:2(13Z,16Z)/16:1(9Z)) (PMID 22347399); TG(14:1(9Z)/22:2(13Z,16Z)/18:1(11Z)) (PMID 22347399); TG(14:1(9Z)/22:2(13Z,16Z)/18:1(9Z)) (PMID 22347399); TG(14:1(9Z)/22:2(13Z,16Z)/20:1(11Z)) (PMID 22347399)